One subsystem of ThominisUnknown (maureencarey/paradigm), a genome-scale metabolic model of an organism or community that the file does not name: 15 reactions and 3 genes.
The model file names no subsystems; reactions are grouped by the subsystem or pathway that their identifiers have in BiGG, VMH, KEGG or MetaCyc, so a group may be only a fragment of its pathway.

- Dodecanoyl-ACP (n-C12:0ACP) + 2 H+ + Malonyl-[acyl-carrier protein] + NADPH → (R)-3-Hydroxytetradecanoyl-[acyl-carrier protein] + Acyl carrier protein + CO2 + NADP+ in the cytoplasm. 3-hydroxy-myristoyl-ACP synthesis, encoded by THOM_1225-t26_1-p1.
- Acetoacetyl-ACP + 20 H+ + 6 Malonyl-[acyl-carrier protein] + 14 NADPH → 6 Acyl carrier protein + 6 CO2 + 7 H2O + 14 NADP+ + Palmitoyl-ACP (n-C16:0ACP) in the cytoplasm. Fatty acid biosynthesis (n-C16:0), encoded by THOM_1982-t26_1-p1.
- Acetyl-CoA + ATP + Bicarbonate → ADP + H+ + Malonyl CoA + Phosphate in the cytoplasm. Acetyl-CoA carboxylase (EC 6.4.1.2), encoded by THOM_1655-t26_1-p1.
- Acetoacetyl-ACP + 22 H+ + 7 Malonyl-[acyl-carrier protein] + 15 NADPH → 7 Acyl carrier protein + 7 CO2 + 8 H2O + 15 NADP+ + Cis-octadec-11-enoyl-[acyl-carrier protein] (n-C18:1) in the cytoplasm. Fatty acid biosynthesis (n-C18:1), encoded by THOM_1982-t26_1-p1.
- Acetoacetyl-ACP + 17 H+ + 5 Malonyl-[acyl-carrier protein] + 12 NADPH → 5 Acyl carrier protein + 5 CO2 + 6 H2O + Myristoyl-ACP (n-C14:0ACP) + 12 NADP+ in the cytoplasm. Fatty acid biosynthesis (n-C14:0), encoded by THOM_1982-t26_1-p1.
- 3-Oxotetradecanoyl-CoA + H+ + NADH → (S)-3-Hydroxytetradecanoyl-CoA + NAD+ in the cytoplasm. 3-hydroxyacyl-CoA dehydrogenase (3-oxotetradecanoyl-CoA) (EC 1.1.1.211, 1.1.1.35), no gene assigned.
- (S)-3-Hydroxytetradecanoyl-CoA → H2O + Trans-Tetradec-2-enoyl-CoA in the cytoplasm. 3-hydroxyacyl-CoA dehydratase (3-hydroxytetradecanoyl-CoA) (EC 4.2.1.17, 4.2.1.74), no gene assigned.
- 3-Oxodecanoyl-CoA + H+ + NADH → (S)-3-Hydroxydecanoyl-CoA + NAD+ in the cytoplasm. 3-hydroxyacyl-CoA dehydrogenase (3-oxodecanoyl-CoA) (EC 1.1.1.211, 1.1.1.35), no gene assigned.
- (S)-3-Hydroxydecanoyl-CoA → Trans-Dec-2-enoyl-CoA + H2O in the cytoplasm. 3-hydroxyacyl-CoA dehydratase (3-hydroxydecanoyl-CoA) (EC 4.2.1.17, 4.2.1.74), no gene assigned.
- 3-Oxohexadecanoyl-CoA + H+ + NADH → (S)-3-Hydroxyhexadecanoyl-CoA + NAD+ in the cytoplasm. 3-hydroxyacyl-CoA dehydrogenase (3-oxohexadecanoyl-CoA) (EC 1.1.1.211, 1.1.1.35), no gene assigned.
- (S)-3-Hydroxyhexadecanoyl-CoA → H2O + Trans-Hexadec-2-enoyl-CoA in the cytoplasm. 3-hydroxyacyl-CoA dehydratase (3-hydroxyhexadecanoyl-CoA) (EC 4.2.1.17, 4.2.1.74), no gene assigned.
- 3-Oxododecanoyl-CoA + H+ + NADH → (S)-3-Hydroxydodecanoyl-CoA + NAD+ in the cytoplasm. 3-hydroxyacyl-CoA dehydrogenase (3-oxododecanoyl-CoA) (EC 1.1.1.211, 1.1.1.35), no gene assigned.
- (S)-3-Hydroxydodecanoyl-CoA → Trans-Dodec-2-enoyl-CoA + H2O in the cytoplasm. 3-hydroxyacyl-CoA dehydratase (3-hydroxydodecanoyl-CoA) (EC 4.2.1.17, 4.2.1.74), no gene assigned.
- 3-Oxooctadecanoyl-CoA + H+ + NADH → (S)-3-Hydroxyoctadecanoyl-CoA + NAD+ in the cytoplasm. 3-hydroxyacyl-CoA dehydrogenase (3-oxooctadecanoyl-CoA), peroxisomal (EC 1.1.1.35), no gene assigned.
- (S)-3-Hydroxyoctadecanoyl-CoA → H2O + Trans-Octadec-2-enoyl-CoA in the cytoplasm. 3-hydroxyacyl-CoA dehydratase (3-hydroxyoctadecanoyl-CoA) (EC 4.2.1.134, 4.2.1.17), no gene assigned.

Genes: THOM_1225-t26_1-p1, THOM_1982-t26_1-p1, THOM_1655-t26_1-p1

Subsystem: Membrane Lipid Metabolism